Chondroitin / heparan sulfate biosynthesis in Homo sapiens
Subsystem of ecModel (SysBioChalmers/EnzymeConstrained_humanModels), a genome-scale metabolic model of Homo sapiens. It holds 114 reactions and 30 genes.

1. (No1)
   L-serine [endoplasmic reticulum] + UDP-xylose [endoplasmic reticulum] + 0.0076523 prot_Q9H1B5 [extracellular] -> H+ [endoplasmic reticulum] + UDP [endoplasmic reticulum] + Xyl-L-Ser [endoplasmic reticulum]
   Genes: XYLT2

2. (No1)
   UDP-galactose [Golgi apparatus] + Xyl-L-Ser [Golgi apparatus] + 5.4616e-08 prot_Q9UBV7 [extracellular] -> Gal-Xyl-L-Ser [Golgi apparatus] + H+ [Golgi apparatus] + UDP [Golgi apparatus]
   Genes: B4GALT7

3. (No1)
   Gal-Xyl-L-Ser [Golgi apparatus] + UDP-galactose [Golgi apparatus] + 5.4616e-08 prot_Q96L58 [extracellular] -> Gal2-Xyl-L-Ser [Golgi apparatus] + H+ [Golgi apparatus] + UDP [Golgi apparatus]
   Genes: B3GALT6

4. (arm)
   Gal2-Xyl-L-Ser + UDP-glucuronate -> pmet_HMR_7205  (Golgi apparatus)
   Genes: B3GAT1 or B3GAT3

5. (No1)
   pmet_HMR_7205 [Golgi apparatus] + 0.00013072 prot_Q9P2W7 [extracellular] -> 3-beta-D-glucuronosyl-3-beta-D-galactosyl-4-beta-D-galactosyl-O-beta-D-xylosylprotein [Golgi apparatus] + H+ [Golgi apparatus] + UDP [Golgi apparatus]
   Genes: B3GAT1

6. (arm)
   3-beta-D-glucuronosyl-3-beta-D-galactosyl-4-beta-D-galactosyl-O-beta-D-xylosylprotein + UDP-N-acetyl-D-galactosamine -> pmet_HMR_7206  (Golgi apparatus)
   Genes: CSGALNACT1 or CSGALNACT2

7. (No1)
   pmet_HMR_7206 [Golgi apparatus] + 8.0051e-05 prot_Q8TDX6 [extracellular] -> chondroitin sulfate precursor (GalNAc-GlcA-(Gal)2-Xyl-L-Ser (protein)) [Golgi apparatus] + H+ [Golgi apparatus] + UDP [Golgi apparatus]
   Genes: CSGALNACT1

8. (arm)
   chondroitin sulfate precursor (GalNAc-GlcA-(Gal)2-Xyl-L-Ser (protein)) + 2 PAPS -> pmet_HMR_7491  (Golgi apparatus)
   Genes: CHST12 or CHST14 or CHST11

9. (No1)
   pmet_HMR_7491 [Golgi apparatus] + 55.5556 prot_Q9NRB3 [extracellular] -> chondroitin sulfate A (GalNAc4S-GlcA), B (IdoA2S-GalNAc4S), and E (GalNAc4,6diS-GlcA), precursor 1 [Golgi apparatus] + 2 H+ [Golgi apparatus] + 2 PAP [Golgi apparatus]
   Genes: CHST12

10. (No1)
   chondroitin sulfate A (GalNAc4S-GlcA), B (IdoA2S-GalNAc4S), and E (GalNAc4,6diS-GlcA), precursor 1 [Golgi apparatus] + 2 PAPS [Golgi apparatus] + 1.0769 prot_Q9NS84 [extracellular] -> chondroitin sulfate E (GalNAc4,6diS-GlcA), precursor 2 [Golgi apparatus] + 2 H+ [Golgi apparatus] + 2 PAP [Golgi apparatus]
   Genes: CHST7

11. (arm)
   chondroitin sulfate E (GalNAc4,6diS-GlcA), precursor 2 + UDP-glucuronate -> pmet_HMR_7493  (Golgi apparatus)
   Genes: CHPF2 or CHPF or CHSY1

12. (No1)
   pmet_HMR_7493 [Golgi apparatus] + 5.0875e-08 prot_Q9P2E5 [extracellular] -> chondroitin sulfate E (GalNAc4,6diS-GlcA), precursor 3 [Golgi apparatus] + H+ [Golgi apparatus] + UDP [Golgi apparatus]
   Genes: CHPF2

13. (arm)
   chondroitin sulfate E (GalNAc4,6diS-GlcA), precursor 3 + UDP-N-acetylglucosamine -> pmet_HMR_7494  (Golgi apparatus)
   Genes: CHPF or CHSY1 or CSGALNACT1 or CSGALNACT2

14. (No1)
   0.002451 prot_Q8IZ52 [extracellular] + pmet_HMR_7494 [Golgi apparatus] -> chondroitin sulfate E (GalNAc4,6diS-GlcA), precursor 4 [Golgi apparatus] + H+ [Golgi apparatus] + UDP [Golgi apparatus]
   Genes: CHPF

15. (arm)
   chondroitin sulfate E (GalNAc4,6diS-GlcA), precursor 4 + PAPS -> pmet_HMR_7551  (Golgi apparatus)
   Genes: CHST12 or CHST14 or CHST11

16. (No1)
   55.5556 prot_Q9NRB3 [extracellular] + pmet_HMR_7551 [Golgi apparatus] -> chondroitin sulfate E (GalNAc4,6diS-GlcA), precursor 5a [Golgi apparatus] + H+ [Golgi apparatus] + PAP [Golgi apparatus]
   Genes: CHST12

17. (No1)
   chondroitin sulfate E (GalNAc4,6diS-GlcA), precursor 5a [Golgi apparatus] + PAPS [Golgi apparatus] + 1.0769 prot_Q9NS84 [extracellular] -> chondroitin sulfate E (GalNAc4,6diS-GlcA) proteoglycan [Golgi apparatus] + H+ [Golgi apparatus] + PAP [Golgi apparatus]
   Genes: CHST7

18. (No2)
   0.00053419 prot_Q8NCH0 [extracellular] + pmet_HMR_7551 [Golgi apparatus] -> chondroitin sulfate E (GalNAc4,6diS-GlcA), precursor 5a [Golgi apparatus] + H+ [Golgi apparatus] + PAP [Golgi apparatus]
   Genes: CHST14

19. (No3)
   55.5556 prot_Q9NPF2 [extracellular] + pmet_HMR_7551 [Golgi apparatus] -> chondroitin sulfate E (GalNAc4,6diS-GlcA), precursor 5a [Golgi apparatus] + H+ [Golgi apparatus] + PAP [Golgi apparatus]
   Genes: CHST11

20. (arm)
   chondroitin sulfate E (GalNAc4,6diS-GlcA), precursor 4 + PAPS -> pmet_HMR_7552  (Golgi apparatus)
   Genes: CHST3 or CHST7 or CHST15

21. (No1)
   1.0769 prot_Q7LGC8 [extracellular] + pmet_HMR_7552 [Golgi apparatus] -> chondroitin sulfate E (GalNAc4,6diS-GlcA), precursor 5b [Golgi apparatus] + H+ [Golgi apparatus] + PAP [Golgi apparatus]
   Genes: CHST3

22. (No2)
   1.0769 prot_Q9NS84 [extracellular] + pmet_HMR_7552 [Golgi apparatus] -> chondroitin sulfate E (GalNAc4,6diS-GlcA), precursor 5b [Golgi apparatus] + H+ [Golgi apparatus] + PAP [Golgi apparatus]
   Genes: CHST7

23. (No3)
   0.00053419 prot_Q7LFX5 [extracellular] + pmet_HMR_7552 [Golgi apparatus] -> chondroitin sulfate E (GalNAc4,6diS-GlcA), precursor 5b [Golgi apparatus] + H+ [Golgi apparatus] + PAP [Golgi apparatus]
   Genes: CHST15

24. (No2)
   0.002451 prot_Q86X52 [extracellular] + pmet_HMR_7494 [Golgi apparatus] -> chondroitin sulfate E (GalNAc4,6diS-GlcA), precursor 4 [Golgi apparatus] + H+ [Golgi apparatus] + UDP [Golgi apparatus]
   Genes: CHSY1

25. (No3)
   0.00029869 prot_Q8TDX6 [extracellular] + pmet_HMR_7494 [Golgi apparatus] -> chondroitin sulfate E (GalNAc4,6diS-GlcA), precursor 4 [Golgi apparatus] + H+ [Golgi apparatus] + UDP [Golgi apparatus]
   Genes: CSGALNACT1

26. (No4)
   0.00029869 prot_Q8N6G5 [extracellular] + pmet_HMR_7494 [Golgi apparatus] -> chondroitin sulfate E (GalNAc4,6diS-GlcA), precursor 4 [Golgi apparatus] + H+ [Golgi apparatus] + UDP [Golgi apparatus]
   Genes: CSGALNACT2

27. (No2)
   pmet_HMR_7493 [Golgi apparatus] + 0.002451 prot_Q8IZ52 [extracellular] -> chondroitin sulfate E (GalNAc4,6diS-GlcA), precursor 3 [Golgi apparatus] + H+ [Golgi apparatus] + UDP [Golgi apparatus]
   Genes: CHPF

28. (No3)
   pmet_HMR_7493 [Golgi apparatus] + 0.002451 prot_Q86X52 [extracellular] -> chondroitin sulfate E (GalNAc4,6diS-GlcA), precursor 3 [Golgi apparatus] + H+ [Golgi apparatus] + UDP [Golgi apparatus]
   Genes: CHSY1

29. (arm)
   chondroitin sulfate A (GalNAc4S-GlcA), B (IdoA2S-GalNAc4S), and E (GalNAc4,6diS-GlcA), precursor 1 + UDP-glucuronate -> pmet_HMR_7495  (Golgi apparatus)
   Genes: CHPF2 or CHPF or CHSY1

30. (No1)
   5.0875e-08 prot_Q9P2E5 [extracellular] + pmet_HMR_7495 [Golgi apparatus] -> chondroitin sulfate A (GalNAc4S-GlcA) and B (IdoA2S-GalNAc4S), precursor 2 [Golgi apparatus] + H+ [Golgi apparatus] + UDP [Golgi apparatus]
   Genes: CHPF2

31. (arm)
   chondroitin sulfate A (GalNAc4S-GlcA) and B (IdoA2S-GalNAc4S), precursor 2 + UDP-N-acetylglucosamine -> pmet_HMR_7496  (Golgi apparatus)
   Genes: CHPF or CHSY1 or CSGALNACT1 or CSGALNACT2

32. (No1)
   0.002451 prot_Q8IZ52 [extracellular] + pmet_HMR_7496 [Golgi apparatus] -> chondroitin sulfate A (GalNAc4S-GlcA) and B (IdoA2S-GalNAc4S), precursor 3 [Golgi apparatus] + H+ [Golgi apparatus] + UDP [Golgi apparatus]
   Genes: CHPF

33. HMR_7497
   chondroitin sulfate A (GalNAc4S-GlcA) and B (IdoA2S-GalNAc4S), precursor 3 -> chondroitin sulfate B (IdoA2S-GalNAc4S), precursor 4  (Golgi apparatus)

34. (arm)
   chondroitin sulfate B (IdoA2S-GalNAc4S), precursor 4 + PAPS -> pmet_HMR_7509  (Golgi apparatus)
   Genes: CHST12 or CHST14 or CHST11

35. (No1)
   55.5556 prot_Q9NRB3 [extracellular] + pmet_HMR_7509 [Golgi apparatus] -> chondroitin sulfate B (IdoA2S-GalNAc4s), precursor 5 [Golgi apparatus] + H+ [Golgi apparatus] + PAP [Golgi apparatus]
   Genes: CHST12

36. (arm)
   chondroitin sulfate B (IdoA2S-GalNAc4s), precursor 5 + PAPS -> pmet_HMR_7510  (Golgi apparatus)
   Genes: DSE or UST

37. (No1)
   pmet_HMR_7510 [Golgi apparatus] + 2.3148e-08 prot_Q9UL01 [extracellular] -> chondroitin sulfate B - dermatan sulfate (IdoA2S-GalNAc4S) proteoglycan [Golgi apparatus] + H+ [Golgi apparatus] + PAP [Golgi apparatus]
   Genes: DSE

38. (No2)
   0.00053419 prot_Q9Y2C2 [extracellular] + pmet_HMR_7510 [Golgi apparatus] -> chondroitin sulfate B - dermatan sulfate (IdoA2S-GalNAc4S) proteoglycan [Golgi apparatus] + H+ [Golgi apparatus] + PAP [Golgi apparatus]
   Genes: UST

39. (No2)
   0.00053419 prot_Q8NCH0 [extracellular] + pmet_HMR_7509 [Golgi apparatus] -> chondroitin sulfate B (IdoA2S-GalNAc4s), precursor 5 [Golgi apparatus] + H+ [Golgi apparatus] + PAP [Golgi apparatus]
   Genes: CHST14

40. (No3)
   55.5556 prot_Q9NPF2 [extracellular] + pmet_HMR_7509 [Golgi apparatus] -> chondroitin sulfate B (IdoA2S-GalNAc4s), precursor 5 [Golgi apparatus] + H+ [Golgi apparatus] + PAP [Golgi apparatus]
   Genes: CHST11

41. (arm)
   chondroitin sulfate A (GalNAc4S-GlcA) and B (IdoA2S-GalNAc4S), precursor 3 + PAPS -> pmet_HMR_7498  (Golgi apparatus)
   Genes: CHST12 or CHST14 or CHST11

42. (No1)
   55.5556 prot_Q9NRB3 [extracellular] + pmet_HMR_7498 [Golgi apparatus] -> chondroitin sulfate A (GalNAc4S-GlcA) proteoglycan [Golgi apparatus] + H+ [Golgi apparatus] + PAP [Golgi apparatus]
   Genes: CHST12

43. (No2)
   0.00053419 prot_Q8NCH0 [extracellular] + pmet_HMR_7498 [Golgi apparatus] -> chondroitin sulfate A (GalNAc4S-GlcA) proteoglycan [Golgi apparatus] + H+ [Golgi apparatus] + PAP [Golgi apparatus]
   Genes: CHST14

44. (No3)
   55.5556 prot_Q9NPF2 [extracellular] + pmet_HMR_7498 [Golgi apparatus] -> chondroitin sulfate A (GalNAc4S-GlcA) proteoglycan [Golgi apparatus] + H+ [Golgi apparatus] + PAP [Golgi apparatus]
   Genes: CHST11

45. (No2)
   0.002451 prot_Q86X52 [extracellular] + pmet_HMR_7496 [Golgi apparatus] -> chondroitin sulfate A (GalNAc4S-GlcA) and B (IdoA2S-GalNAc4S), precursor 3 [Golgi apparatus] + H+ [Golgi apparatus] + UDP [Golgi apparatus]
   Genes: CHSY1

46. (No3)
   0.00029869 prot_Q8TDX6 [extracellular] + pmet_HMR_7496 [Golgi apparatus] -> chondroitin sulfate A (GalNAc4S-GlcA) and B (IdoA2S-GalNAc4S), precursor 3 [Golgi apparatus] + H+ [Golgi apparatus] + UDP [Golgi apparatus]
   Genes: CSGALNACT1

47. (No4)
   0.00029869 prot_Q8N6G5 [extracellular] + pmet_HMR_7496 [Golgi apparatus] -> chondroitin sulfate A (GalNAc4S-GlcA) and B (IdoA2S-GalNAc4S), precursor 3 [Golgi apparatus] + H+ [Golgi apparatus] + UDP [Golgi apparatus]
   Genes: CSGALNACT2

48. (No2)
   0.002451 prot_Q8IZ52 [extracellular] + pmet_HMR_7495 [Golgi apparatus] -> chondroitin sulfate A (GalNAc4S-GlcA) and B (IdoA2S-GalNAc4S), precursor 2 [Golgi apparatus] + H+ [Golgi apparatus] + UDP [Golgi apparatus]
   Genes: CHPF

49. (No3)
   0.002451 prot_Q86X52 [extracellular] + pmet_HMR_7495 [Golgi apparatus] -> chondroitin sulfate A (GalNAc4S-GlcA) and B (IdoA2S-GalNAc4S), precursor 2 [Golgi apparatus] + H+ [Golgi apparatus] + UDP [Golgi apparatus]
   Genes: CHSY1

50. (No2)
   pmet_HMR_7491 [Golgi apparatus] + 0.00053419 prot_Q8NCH0 [extracellular] -> chondroitin sulfate A (GalNAc4S-GlcA), B (IdoA2S-GalNAc4S), and E (GalNAc4,6diS-GlcA), precursor 1 [Golgi apparatus] + 2 H+ [Golgi apparatus] + 2 PAP [Golgi apparatus]
   Genes: CHST14

51. (No3)
   pmet_HMR_7491 [Golgi apparatus] + 55.5556 prot_Q9NPF2 [extracellular] -> chondroitin sulfate A (GalNAc4S-GlcA), B (IdoA2S-GalNAc4S), and E (GalNAc4,6diS-GlcA), precursor 1 [Golgi apparatus] + 2 H+ [Golgi apparatus] + 2 PAP [Golgi apparatus]
   Genes: CHST11

52. (arm)
   chondroitin sulfate precursor (GalNAc-GlcA-(Gal)2-Xyl-L-Ser (protein)) + 2 PAPS -> pmet_HMR_7519  (Golgi apparatus)
   Genes: CHST3 or CHST7 or CHST15

53. (No1)
   pmet_HMR_7519 [Golgi apparatus] + 1.0769 prot_Q7LGC8 [extracellular] -> chondroitin sulfate C (GalNAc6S-GlcA) and D (GlcNAc6S-GlcA2S), precursor 1 [Golgi apparatus] + 2 H+ [Golgi apparatus] + 2 PAP [Golgi apparatus]
   Genes: CHST3

54. (arm)
   chondroitin sulfate C (GalNAc6S-GlcA) and D (GlcNAc6S-GlcA2S), precursor 1 + UDP-glucuronate -> pmet_HMR_7520  (Golgi apparatus)
   Genes: CHPF2 or CHPF or CHSY1

55. (No1)
   5.0875e-08 prot_Q9P2E5 [extracellular] + pmet_HMR_7520 [Golgi apparatus] -> chondroitin sulfate C (GalNAc6S-GlcA), precursor 2 [Golgi apparatus] + H+ [Golgi apparatus] + UDP [Golgi apparatus]
   Genes: CHPF2

56. (arm)
   chondroitin sulfate C (GalNAc6S-GlcA), precursor 2 + UDP-N-acetylglucosamine -> pmet_HMR_7521  (Golgi apparatus)
   Genes: CHPF or CHSY1 or CSGALNACT1 or CSGALNACT2

57. (No1)
   0.002451 prot_Q8IZ52 [extracellular] + pmet_HMR_7521 [Golgi apparatus] -> chondroitin sulfate C (GalNAc6S-GlcA), precursor 3 [Golgi apparatus] + H+ [Golgi apparatus] + UDP [Golgi apparatus]
   Genes: CHPF

58. (arm)
   chondroitin sulfate C (GalNAc6S-GlcA), precursor 3 + PAPS -> pmet_HMR_7522  (Golgi apparatus)
   Genes: CHST3 or CHST7 or CHST15

59. (No1)
   1.0769 prot_Q7LGC8 [extracellular] + pmet_HMR_7522 [Golgi apparatus] -> chondroitin sulfate C (GalNAc6S-GlcA) proteoglycan [Golgi apparatus] + H+ [Golgi apparatus] + PAP [Golgi apparatus]
   Genes: CHST3

60. (No2)
   1.0769 prot_Q9NS84 [extracellular] + pmet_HMR_7522 [Golgi apparatus] -> chondroitin sulfate C (GalNAc6S-GlcA) proteoglycan [Golgi apparatus] + H+ [Golgi apparatus] + PAP [Golgi apparatus]
   Genes: CHST7

61. (No3)
   0.00053419 prot_Q7LFX5 [extracellular] + pmet_HMR_7522 [Golgi apparatus] -> chondroitin sulfate C (GalNAc6S-GlcA) proteoglycan [Golgi apparatus] + H+ [Golgi apparatus] + PAP [Golgi apparatus]
   Genes: CHST15

62. (No2)
   0.002451 prot_Q86X52 [extracellular] + pmet_HMR_7521 [Golgi apparatus] -> chondroitin sulfate C (GalNAc6S-GlcA), precursor 3 [Golgi apparatus] + H+ [Golgi apparatus] + UDP [Golgi apparatus]
   Genes: CHSY1

63. (No3)
   0.00029869 prot_Q8TDX6 [extracellular] + pmet_HMR_7521 [Golgi apparatus] -> chondroitin sulfate C (GalNAc6S-GlcA), precursor 3 [Golgi apparatus] + H+ [Golgi apparatus] + UDP [Golgi apparatus]
   Genes: CSGALNACT1

64. (No4)
   0.00029869 prot_Q8N6G5 [extracellular] + pmet_HMR_7521 [Golgi apparatus] -> chondroitin sulfate C (GalNAc6S-GlcA), precursor 3 [Golgi apparatus] + H+ [Golgi apparatus] + UDP [Golgi apparatus]
   Genes: CSGALNACT2

65. (No2)
   0.002451 prot_Q8IZ52 [extracellular] + pmet_HMR_7520 [Golgi apparatus] -> chondroitin sulfate C (GalNAc6S-GlcA), precursor 2 [Golgi apparatus] + H+ [Golgi apparatus] + UDP [Golgi apparatus]
   Genes: CHPF

66. (No3)
   0.002451 prot_Q86X52 [extracellular] + pmet_HMR_7520 [Golgi apparatus] -> chondroitin sulfate C (GalNAc6S-GlcA), precursor 2 [Golgi apparatus] + H+ [Golgi apparatus] + UDP [Golgi apparatus]
   Genes: CHSY1

67. (No1)
   chondroitin sulfate C (GalNAc6S-GlcA) and D (GlcNAc6S-GlcA2S), precursor 1 [Golgi apparatus] + PAPS [Golgi apparatus] + 0.00053419 prot_Q9Y2C2 [extracellular] -> chondroitin sulfate D (GlcNAc6S-GlcA2S) precursor 2 [Golgi apparatus] + H+ [Golgi apparatus] + PAP [Golgi apparatus]
   Genes: UST

68. (arm)
   chondroitin sulfate D (GlcNAc6S-GlcA2S) precursor 2 + UDP-glucuronate -> pmet_HMR_7535  (Golgi apparatus)
   Genes: CHPF2 or CHPF or CHSY1

69. (No1)
   5.0875e-08 prot_Q9P2E5 [extracellular] + pmet_HMR_7535 [Golgi apparatus] -> chondroitin sulfate D (GlcNAc6S-GlcA2S), precursor 3 [Golgi apparatus] + H+ [Golgi apparatus] + UDP [Golgi apparatus]
   Genes: CHPF2

70. (arm)
   chondroitin sulfate D (GlcNAc6S-GlcA2S), precursor 3 + UDP-N-acetylglucosamine -> pmet_HMR_7536  (Golgi apparatus)
   Genes: CHPF or CHSY1 or CSGALNACT1 or CSGALNACT2

71. (No1)
   0.002451 prot_Q8IZ52 [extracellular] + pmet_HMR_7536 [Golgi apparatus] -> chondroitin sulfate D (GlcNAc6S-GlcA2S), precursor 4 [Golgi apparatus] + H+ [Golgi apparatus] + UDP [Golgi apparatus]
   Genes: CHPF

72. (arm)
   chondroitin sulfate D (GlcNAc6S-GlcA2S), precursor 4 + PAPS -> pmet_HMR_7537  (Golgi apparatus)
   Genes: CHST3 or CHST7 or CHST15

73. (No1)
   1.0769 prot_Q7LGC8 [extracellular] + pmet_HMR_7537 [Golgi apparatus] -> chondroitin sulfate D (GlcNAc6S-GlcA2S), precursor 5 [Golgi apparatus] + H+ [Golgi apparatus] + PAP [Golgi apparatus]
   Genes: CHST3

74. (No1)
   chondroitin sulfate D (GlcNAc6S-GlcA2S), precursor 5 [Golgi apparatus] + PAPS [Golgi apparatus] + 0.00053419 prot_Q9Y2C2 [extracellular] -> chondroitin sulfate D (GlcNAc6S-GlcA2S) proteoglycan [Golgi apparatus] + H+ [Golgi apparatus] + PAP [Golgi apparatus]
   Genes: UST

75. (No2)
   1.0769 prot_Q9NS84 [extracellular] + pmet_HMR_7537 [Golgi apparatus] -> chondroitin sulfate D (GlcNAc6S-GlcA2S), precursor 5 [Golgi apparatus] + H+ [Golgi apparatus] + PAP [Golgi apparatus]
   Genes: CHST7

76. (No3)
   0.00053419 prot_Q7LFX5 [extracellular] + pmet_HMR_7537 [Golgi apparatus] -> chondroitin sulfate D (GlcNAc6S-GlcA2S), precursor 5 [Golgi apparatus] + H+ [Golgi apparatus] + PAP [Golgi apparatus]
   Genes: CHST15

77. (No2)
   0.002451 prot_Q86X52 [extracellular] + pmet_HMR_7536 [Golgi apparatus] -> chondroitin sulfate D (GlcNAc6S-GlcA2S), precursor 4 [Golgi apparatus] + H+ [Golgi apparatus] + UDP [Golgi apparatus]
   Genes: CHSY1

78. (No3)
   0.00029869 prot_Q8TDX6 [extracellular] + pmet_HMR_7536 [Golgi apparatus] -> chondroitin sulfate D (GlcNAc6S-GlcA2S), precursor 4 [Golgi apparatus] + H+ [Golgi apparatus] + UDP [Golgi apparatus]
   Genes: CSGALNACT1

79. (No4)
   0.00029869 prot_Q8N6G5 [extracellular] + pmet_HMR_7536 [Golgi apparatus] -> chondroitin sulfate D (GlcNAc6S-GlcA2S), precursor 4 [Golgi apparatus] + H+ [Golgi apparatus] + UDP [Golgi apparatus]
   Genes: CSGALNACT2

80. (No2)
   0.002451 prot_Q8IZ52 [extracellular] + pmet_HMR_7535 [Golgi apparatus] -> chondroitin sulfate D (GlcNAc6S-GlcA2S), precursor 3 [Golgi apparatus] + H+ [Golgi apparatus] + UDP [Golgi apparatus]
   Genes: CHPF

81. (No3)
   0.002451 prot_Q86X52 [extracellular] + pmet_HMR_7535 [Golgi apparatus] -> chondroitin sulfate D (GlcNAc6S-GlcA2S), precursor 3 [Golgi apparatus] + H+ [Golgi apparatus] + UDP [Golgi apparatus]
   Genes: CHSY1

82. (No2)
   1.0769 prot_Q9NS84 [extracellular] + pmet_HMR_7519 [Golgi apparatus] -> chondroitin sulfate C (GalNAc6S-GlcA) and D (GlcNAc6S-GlcA2S), precursor 1 [Golgi apparatus] + 2 H+ [Golgi apparatus] + 2 PAP [Golgi apparatus]
   Genes: CHST7

83. (No3)
   pmet_HMR_7519 [Golgi apparatus] + 0.00053419 prot_Q7LFX5 [extracellular] -> chondroitin sulfate C (GalNAc6S-GlcA) and D (GlcNAc6S-GlcA2S), precursor 1 [Golgi apparatus] + 2 H+ [Golgi apparatus] + 2 PAP [Golgi apparatus]
   Genes: CHST15

84. (No2)
   pmet_HMR_7206 [Golgi apparatus] + 8.0051e-05 prot_Q8N6G5 [extracellular] -> chondroitin sulfate precursor (GalNAc-GlcA-(Gal)2-Xyl-L-Ser (protein)) [Golgi apparatus] + H+ [Golgi apparatus] + UDP [Golgi apparatus]
   Genes: CSGALNACT2

85. (arm)
   3-beta-D-glucuronosyl-3-beta-D-galactosyl-4-beta-D-galactosyl-O-beta-D-xylosylprotein + UDP-N-acetylglucosamine -> pmet_HMR_7207  (Golgi apparatus)
   Genes: EXTL3 or EXTL2

86. (No1)
   pmet_HMR_7207 [Golgi apparatus] + 0.00029869 prot_O43909 [extracellular] -> H+ [Golgi apparatus] + heparan sulfate, precursor 1 [Golgi apparatus] + UDP [Golgi apparatus]
   Genes: EXTL3

87. (No1)
   heparan sulfate, precursor 1 [Golgi apparatus] + UDP-glucuronate [Golgi apparatus] + 5.0875e-08 prot_Q16394 [extracellular] + 5.0875e-08 prot_Q93063 [extracellular] -> H+ [Golgi apparatus] + heparan sulfate, precursor 2 [Golgi apparatus] + UDP [Golgi apparatus]
   Genes: EXT2 and EXT1

88. (arm)
   heparan sulfate, precursor 2 + UDP-N-acetylglucosamine -> pmet_HMR_7209  (Golgi apparatus)
   Genes: (EXT2 and EXT1) or EXTL3

89. (No1)
   0.00029869 prot_Q16394 [extracellular] + 0.00029869 prot_Q93063 [extracellular] + pmet_HMR_7209 [Golgi apparatus] -> H+ [Golgi apparatus] + heparan sulfate, precursor 3 [Golgi apparatus] + UDP [Golgi apparatus]
   Genes: EXT2 and EXT1

90. (No1)
   heparan sulfate, precursor 3 [Golgi apparatus] + UDP-glucuronate [Golgi apparatus] + 5.0875e-08 prot_Q16394 [extracellular] + 5.0875e-08 prot_Q93063 [extracellular] -> H+ [Golgi apparatus] + heparan sulfate, precursor 4 [Golgi apparatus] + UDP [Golgi apparatus]
   Genes: EXT2 and EXT1

91. (arm)
   heparan sulfate, precursor 4 + UDP-N-acetylglucosamine -> pmet_HMR_7211  (Golgi apparatus)
   Genes: (EXT2 and EXT1) or EXTL3

92. (No1)
   0.00029869 prot_Q16394 [extracellular] + 0.00029869 prot_Q93063 [extracellular] + pmet_HMR_7211 [Golgi apparatus] -> H+ [Golgi apparatus] + heparan sulfate, precursor 5 [Golgi apparatus] + UDP [Golgi apparatus]
   Genes: EXT2 and EXT1

93. (No1)
   heparan sulfate, precursor 5 [Golgi apparatus] + UDP-glucuronate [Golgi apparatus] + 5.0875e-08 prot_Q16394 [extracellular] + 5.0875e-08 prot_Q93063 [extracellular] -> H+ [Golgi apparatus] + heparan sulfate, precursor 6 [Golgi apparatus] + UDP [Golgi apparatus]
   Genes: EXT2 and EXT1

94. (arm)
   heparan sulfate, precursor 6 + UDP-N-acetylglucosamine -> pmet_HMR_7213  (Golgi apparatus)
   Genes: (EXT2 and EXT1) or EXTL3

95. (No1)
   0.00029869 prot_Q16394 [extracellular] + 0.00029869 prot_Q93063 [extracellular] + pmet_HMR_7213 [Golgi apparatus] -> H+ [Golgi apparatus] + heparan sulfate, precursor 7 [Golgi apparatus] + UDP [Golgi apparatus]
   Genes: EXT2 and EXT1

96. (No1)
   heparan sulfate, precursor 7 [Golgi apparatus] + UDP-glucuronate [Golgi apparatus] + 5.0875e-08 prot_Q16394 [extracellular] + 5.0875e-08 prot_Q93063 [extracellular] -> H+ [Golgi apparatus] + heparan sulfate, precursor 8 [Golgi apparatus] + UDP [Golgi apparatus]
   Genes: EXT2 and EXT1

97. (arm)
   heparan sulfate, precursor 8 + UDP-N-acetylglucosamine -> pmet_HMR_7215  (Golgi apparatus)
   Genes: (EXT2 and EXT1) or EXTL3

98. (No1)
   0.00029869 prot_Q16394 [extracellular] + 0.00029869 prot_Q93063 [extracellular] + pmet_HMR_7215 [Golgi apparatus] -> H+ [Golgi apparatus] + heparan sulfate, precursor 9 [Golgi apparatus] + UDP [Golgi apparatus]
   Genes: EXT2 and EXT1

99. (arm)
   4 H2O + heparan sulfate, precursor 9 + 4 PAPS -> pmet_HMR_7216  (Golgi apparatus)
   Genes: NDST1 or NDST2

100. (No1)
   8.8113e-05 prot_P52848 [extracellular] + pmet_HMR_7216 [Golgi apparatus] -> 4 acetate [Golgi apparatus] + 4 H+ [Golgi apparatus] + heparan sulfate, precursor 10 [Golgi apparatus] + 4 PAP [Golgi apparatus]
   Genes: NDST1

101. (No1)
   heparan sulfate, precursor 10 [Golgi apparatus] + 4.4803e-07 prot_O94923 [extracellular] -> heparan sulfate, precursor 11 [Golgi apparatus]
   Genes: GLCE

102. (No1)
   heparan sulfate, precursor 11 [Golgi apparatus] + 2 PAPS [Golgi apparatus] + 0.00053419 prot_Q7LGA3 [extracellular] -> 2 H+ [Golgi apparatus] + heparan sulfate, precursor 12 [Golgi apparatus] + 2 PAP [Golgi apparatus]
   Genes: HS2ST1

103. (No1)
   heparan sulfate, precursor 12 [Golgi apparatus] + 3 PAPS [Golgi apparatus] + 0.00053419 prot_O60243 [extracellular] -> 3 H+ [Golgi apparatus] + heparan sulfate, precursor 13 [Golgi apparatus] + 3 PAP [Golgi apparatus]
   Genes: HS6ST1

104. (No1)
   heparan sulfate, precursor 13 [Golgi apparatus] + PAPS [Golgi apparatus] + 0.00053419 prot_O14792 [extracellular] -> H+ [Golgi apparatus] + heparan sulfate, precursor 14 [Golgi apparatus] + PAP [Golgi apparatus]
   Genes: HS3ST1

105. (No1)
   heparan sulfate, precursor 14 [Golgi apparatus] + PAPS [Golgi apparatus] + 0.00053419 prot_Q9Y278 [extracellular] -> H+ [Golgi apparatus] + heparan sulfate, precursor 15 [Golgi apparatus] + PAP [Golgi apparatus]
   Genes: HS3ST2

106. (No1)
   heparan sulfate, precursor 15 [Golgi apparatus] + PAPS [Golgi apparatus] + 0.00053419 prot_Q9Y663 [extracellular] -> H+ [Golgi apparatus] + heparan sulfate proteoglycan [Golgi apparatus] + PAP [Golgi apparatus]
   Genes: HS3ST3A1

107. HMR_10022
   heparan sulfate proteoglycan -> 3-beta-D-glucuronosyl-3-beta-D-galactosyl-4-beta-D-galactosyl-O-beta-D-xylosylprotein + heparan sulfate  (Golgi apparatus)

108. (No2)
   8.8113e-05 prot_P52849 [extracellular] + pmet_HMR_7216 [Golgi apparatus] -> 4 acetate [Golgi apparatus] + 4 H+ [Golgi apparatus] + heparan sulfate, precursor 10 [Golgi apparatus] + 4 PAP [Golgi apparatus]
   Genes: NDST2

109. (No2)
   0.00029869 prot_O43909 [extracellular] + pmet_HMR_7215 [Golgi apparatus] -> H+ [Golgi apparatus] + heparan sulfate, precursor 9 [Golgi apparatus] + UDP [Golgi apparatus]
   Genes: EXTL3

110. (No2)
   0.00029869 prot_O43909 [extracellular] + pmet_HMR_7213 [Golgi apparatus] -> H+ [Golgi apparatus] + heparan sulfate, precursor 7 [Golgi apparatus] + UDP [Golgi apparatus]
   Genes: EXTL3

111. (No2)
   0.00029869 prot_O43909 [extracellular] + pmet_HMR_7211 [Golgi apparatus] -> H+ [Golgi apparatus] + heparan sulfate, precursor 5 [Golgi apparatus] + UDP [Golgi apparatus]
   Genes: EXTL3

112. (No2)
   0.00029869 prot_O43909 [extracellular] + pmet_HMR_7209 [Golgi apparatus] -> H+ [Golgi apparatus] + heparan sulfate, precursor 3 [Golgi apparatus] + UDP [Golgi apparatus]
   Genes: EXTL3

113. (No2)
   pmet_HMR_7207 [Golgi apparatus] + 0.00029869 prot_Q9UBQ6 [extracellular] -> H+ [Golgi apparatus] + heparan sulfate, precursor 1 [Golgi apparatus] + UDP [Golgi apparatus]
   Genes: EXTL2

114. (No2)
   pmet_HMR_7205 [Golgi apparatus] + 0.00013072 prot_O94766 [extracellular] -> 3-beta-D-glucuronosyl-3-beta-D-galactosyl-4-beta-D-galactosyl-O-beta-D-xylosylprotein [Golgi apparatus] + H+ [Golgi apparatus] + UDP [Golgi apparatus]
   Genes: B3GAT3

Genes: XYLT2, B4GALT7, B3GALT6, B3GAT1, B3GAT3, CSGALNACT1, CSGALNACT2, EXTL3, EXTL2, EXT2, EXT1, NDST1, NDST2, GLCE, HS2ST1, HS6ST1, HS3ST1, HS3ST2, HS3ST3A1, CHST12, CHST14, CHST11, CHST7, CHPF2, CHPF, CHSY1, DSE, UST, CHST3, CHST15